# S-Adenosyl-L-Methionine Biosynthesis (SMP0437161)

Organism: Bacteroides ovatus ATCC 8483
Category: Metabolite Pathway / Metabolic
Propagated by homology from SMP0000857

## Summary
S-adenosyl-L-methionine biosynthesis(SAM) is synthesized in the cytosol of the cell from L-methionine and ATP. This reaction is catalyzed by methionine adenosyltransferase. L methione is taken up from the environment through a complex reaction coupled transport and then proceeds too synthesize the s adenosylmethionine through a adenosylmethionine synthase. S-adenosylmethionine then interacts with a hydrogen ion through an adenosylmethionine decarboxylase resulting in a carbon dioxide and a S-adenosyl 3-methioninamine. This compound interacts with a putrescine through a spermidine synthase resulting in a spermidine, a hydrogen ion and a S-methyl-5'-thioadenosine. The latter compound is degraded by interacting with a water molecule through a 5' methylthioadenosine nucleosidase resulting in an adenine and a S-methylthioribose which is then release into the environment